One subsystem of SRR9275430.asm1 (Gibbons-Lab/2021_microbiome_course_data), a genome-scale metabolic model of an organism or community that the file does not name: 5 reactions and 5 genes.
The model file names no subsystems; reactions are grouped by the subsystem or pathway that their identifiers have in BiGG, VMH, KEGG or MetaCyc, so a group may be only a fragment of its pathway.

1. Aldehyde dehydrogenase  formaldehyde  NAD, EC 1.2.1.46
   Formaldehyde + H2O + NAD+ => Formate + 2 H+ + NADH  (cytosol)
   Genes: k141_56_2 or k141_62_131 or k141_62_95
   Rhea 16425, 16426; KEGG R00604; MetaNetX MNXR95732

2. FORMCOAL
   ATP + CoA + Formate <=> AMP + Formyl-CoA(4-) + Diphosphate  (cytosol)
   MetaNetX MNXR99618

3. Formyl coa hydrolase, EC 3.1.2.10
   Formyl-CoA(4-) + H2O => CoA + Formate + H+  (cytosol)
   Genes: k141_60_6
   Rhea 19741, 19742; KEGG R00521; MetaNetX MNXR99473

4. CMCBTFL
   Carboxymycobactin T (R=8 carbon, final carbon is carboxyl group) [cytosol] + Iron (Fe3+) [extracellular space] => Iron(III) chelated carboxymycobactin T (R=8 carbon, final carbon is carboxyl group) [cytosol]
   Genes: k141_74_27
   MetaNetX MNXR96798

5. CMCBTFU
   Iron(III) chelated carboxymycobactin T (R=8 carbon, final carbon is carboxyl group) => Carboxymycobactin T (R=8 carbon, final carbon is carboxyl group) + Iron (Fe3+) + H+  (cytosol)
   Genes: k141_74_27
   MetaNetX MNXR96799

Subsystem: Redox Metabolism